Purine synthesis in Staphylococcus aureus subsp aureus CIG1233
Subsystem of AGORA2 Staphylococcus aureus subsp aureus CIG1233, a genome-scale metabolic model of Staphylococcus aureus subsp aureus CIG1233, version 2.01. It holds 11 reactions and 12 genes.

1. adenylsuccinate lyase (ADSL1r), EC 4.3.2.2
   N6-(1,2-Dicarboxyethyl)-AMP ⇌ AMP + Fumarate  (cytosol)
   Genes: DH53_RS17450
   Rhea 16856; KEGG R01083; MetaNetX MNXR95493

2. adenylosuccinate lyase (ADSL2r), EC 4.3.2.2
   (S)-2-[5-Amino-1-(5-phospho-D-ribosyl)imidazole-4-carboxamido]succinate ⇌ 5-Amino-1-(5-Phospho-D-ribosyl)imidazole-4-carboxamide + Fumarate  (cytosol)
   Genes: DH53_RS17450
   MetaNetX MNXR95494

3. Phosphoribosylaminoimidazolecarboxamide Formyltransferase (AICART), EC 2.1.2.3
   10-Formyltetrahydrofolate + 5-Amino-1-(5-Phospho-D-ribosyl)imidazole-4-carboxamide ⇌ 5-Formamido-1-(5-phospho-D-ribosyl)imidazole-4-carboxamide + 5,6,7,8-Tetrahydrofolate  (cytosol)
   Genes: 931447.3.1602_12.peg
   Rhea 22195; KEGG R04560; MetaNetX MNXR95639

4. IMP Cyclohydrolase (IMPC), EC 2.1.2.3, 3.5.4.10
   H2O + IMP ⇌ 5-Formamido-1-(5-phospho-D-ribosyl)imidazole-4-carboxamide  (cytosol)
   Genes: 931447.3.1602_12.peg
   Rhea 18448; KEGG R01127; MetaNetX MNXR100783

5. Glutamine Phosphoribosyldiphosphate Amidotransferase (GLUPRT), EC 2.4.2.14
   L-glutamine + H2O + 5-Phospho-alpha-D-ribose 1-diphosphate → L-glutamate + Diphosphate + 5-Phospho-beta-D-ribosylamine  (cytosol)
   Genes: 931447.3.1599.peg
   Rhea 14908; KEGG R01072; MetaNetX MNXR100287

6. phosphoribosylglycinamide synthetase (PRAGS), EC 6.3.4.13
   ATP + Glycine + 5-Phospho-beta-D-ribosylamine → ADP + N1-(5-Phospho-D-ribosyl)glycinamide + H+ + phosphate  (cytosol)
   Genes: 931447.3.1603.peg
   MetaNetX MNXR69784

7. phosphoribosylglycinamide formyltransferase, irreversible (GARFTi), EC 2.1.2.2
   10-Formyltetrahydrofolate + N1-(5-Phospho-D-ribosyl)glycinamide → N2-Formyl-N1-(5-phospho-D-ribosyl)glycinamide + H+ + 5,6,7,8-Tetrahydrofolate  (cytosol)
   Genes: 931447.3.1601_3.peg
   MetaNetX MNXR2551

8. Phosphoribosylformylglycinamidine Synthase (PRFGS), EC 6.3.5.3
   ATP + N2-Formyl-N1-(5-phospho-D-ribosyl)glycinamide + L-glutamine + H2O → ADP + 2-(Formamido)-N1-(5-phospho-D-ribosyl)acetamidine + L-glutamate + H+ + phosphate  (cytosol)
   Genes: 931447.3.1596_7.peg or 931447.3.1597_6.peg or 931447.3.1598_5.peg
   MetaNetX MNXR103165

9. phosphoribosylaminoimidazole synthase (PRAIS), EC 6.3.3.1
   ATP + 2-(Formamido)-N1-(5-phospho-D-ribosyl)acetamidine → ADP + 5-amino-1-(5-phospho-D-ribosyl)imidazole + 2 H+ + phosphate  (cytosol)
   Genes: 931447.3.1600_8.peg
   MetaNetX MNXR103157

10. Phosphoribosylaminoimidazole carboxylase (AIRC4), EC 4.1.1.21
   5-amino-1-(5-phospho-D-ribosyl)imidazole + ATP + Bicarbonate → 5-amino-1-(5-phospho-D-ribosyl)imidazole-4-carboxylate + ADP + H+ + phosphate  (cytosol)
   Genes: 931447.3.1593_22.peg or 931447.3.1594_15.peg
   MetaNetX MNXR79878

11. phosphoribosylaminoimidazolesuccinocarboxamide synthase (PRASCSi), EC 6.3.2.6
   5-amino-1-(5-phospho-D-ribosyl)imidazole-4-carboxylate + L-aspartate + ATP → (S)-2-[5-Amino-1-(5-phospho-D-ribosyl)imidazole-4-carboxamido]succinate + ADP + H+ + phosphate  (cytosol)
   Genes: 931447.3.1595_10.peg
   MetaNetX MNXR103158